One subsystem of blankName (saracardoso/Metabolic_Models), a genome-scale metabolic model of Homo sapiens: 21 reactions and 24 genes.

1. MAR03480, EC 6.2.1.24
   AMP + phytanoyl-CoA + PPi <-> ATP + CoA + phytanic acid  (cytosol)
   Genes: SLC27A2
   Evidence: PMID 11356164, 11356164

2. MAR03482, EC 6.2.1.24
   AMP + phytanoyl-CoA + PPi <-> ATP + CoA + phytanic acid  (peroxisome)
   Genes: SLC27A2
   Evidence: PMID 11356164, 11356164, 10198260

3. MAR03484, EC 1.14.11.18
   AKG + O2 + phytanoyl-CoA -> 2-hydroxyphytanoyl-CoA + CO2 + succinate  (peroxisome)
   Genes: PHYH
   Evidence: PMID 8954107, 8954107, 16186124, 11555634

4. MAR03486, EC 4.1.-.-
   2-hydroxyphytanoyl-CoA -> 2(S)-pristanal + formyl-CoA  (peroxisome)
   Genes: HACL1 or KRTAP11-1
   Evidence: PMID 10468558, 10468558, 9166898

5. MAR03488, EC 1.14.11.18
   2(S)-pristanal + H2O + NAD+ -> (2R,6S,10S)-pristanate + 2 H+ + NADH  (peroxisome)
   Genes: PHYH
   Evidence: PMID 9662422, 9662422, 11356164, 11356164

6. MAR03489, EC 6.2.1.3
   (2R,6S,10S)-pristanate + ATP + CoA <-> (2S)-pristanoyl-CoA + AMP + PPi  (peroxisome)
   Genes: ACSL4 or ACSBG1 or ACOT2 or ACSL3 or ACSBG2 or SLC27A2 or ACSL1 or ACSL6 or ACOT4 or ACSL5 or MEIKIN
   Evidence: PMID 11356164, 11356164

7. MAR03498, EC 1.3.3.6
   (2S)-pristanoyl-CoA + O2 -> H2O2 + trans-2,3-dehydropristanoyl-CoA  (peroxisome)
   Genes: ACOX3 or ACOX1
   Evidence: PMID 11356164, 9271077, 11356164, 8387517, 8943006, 15599942

8. MAR03501, EC 4.2.1.17
   H2O + trans-2,3-dehydropristanoyl-CoA -> 3-hydroxypristanoyl-CoA  (peroxisome)
   Genes: HADHA and EHHADH and ECI1 and ECI2
   Evidence: PMID 11060359, 16385454, 8902629, 9089413

9. MAR03503, EC 1.1.1.35, 1.1.1.211
   3-hydroxypristanoyl-CoA + NAD+ -> 3-ketopristanoyl-CoA + H+ + NADH  (peroxisome)
   Genes: ACAA1 and EHHADH and HSD17B4
   Evidence: PMID 11060359, 16385454, 8902629, 9089413

10. MAR03505, EC 2.3.1.154
   3-ketopristanoyl-CoA + CoA -> 4,8,12-trimethyltridecanoyl-CoA + propanoyl-CoA  (peroxisome)
   Genes: ACAA1 and MYO5B
   Evidence: PMID 10706581, 16685654

11. MAR03506, EC 1.3.3.6
   4,8,12-trimethyltridecanoyl-CoA + O2 -> (4R,8R,12R)-trimethyl-(2E)-tridecenoyl-CoA + H2O2  (peroxisome)
   Genes: ACOX3 or ACOX1
   Evidence: PMID 11356164, 9271077, 11356164, 9271077, 9469587

12. MAR03508, EC 4.2.1.17
   (4R,8R,12R)-trimethyl-(2E)-tridecenoyl-CoA + H2O -> 3(R)-hydroxy-(4R,8R,12R)-trimethyl-tridecanoyl-CoA  (peroxisome)
   Genes: HADHA and EHHADH and ECI1 and ECI2
   Evidence: PMID 11060359, 11060359

13. MAR03509, EC 1.1.1.35, 1.1.1.211
   3(R)-hydroxy-(4R,8R,12R)-trimethyl-tridecanoyl-CoA + NAD+ -> 3-oxo-(4R,8R,12R)-trimethyl-tridecanoyl-CoA + H+ + NADH  (peroxisome)
   Genes: ACAA1 and EHHADH and HSD17B4
   Evidence: PMID 11060359, 11060359

14. MAR03510, EC 2.3.1.16
   3-oxo-(4R,8R,12R)-trimethyl-tridecanoyl-CoA + CoA -> (2R,6R,10R)-trimethyl-hendecanoyl-CoA + acetyl-CoA  (peroxisome)
   Genes: ACAA1 and MYO5B
   Evidence: PMID 11060359, 11060359

15. MAR03511, EC 5.1.99.4
   (2R,6R,10R)-trimethyl-hendecanoyl-CoA -> (2S,6R,10R)-trimethyl-hendecanoyl-CoA  (peroxisome)
   Genes: AMACR
   Evidence: PMID 11060359, 11060359

16. MAR03512, EC 1.3.3.6
   (2S,6R,10R)-trimethyl-hendecanoyl-CoA + O2 -> (2S,6R,10R)-trimethyl-(2E)-hendecenoyl-CoA + H2O2  (peroxisome)
   Genes: ACOX3 or ACOX1
   Evidence: PMID 11356164, 9271077, 11356164, 9271077

17. MAR03513, EC 4.2.1.17
   (2S,6R,10R)-trimethyl-(2E)-hendecenoyl-CoA + H2O -> 3(R)-hydroxy-(2S,6R,10)-trimethyl-hendecanoyl-CoA  (peroxisome)
   Genes: HADHA and EHHADH and ECI1 and ECI2
   Evidence: PMID 11060359, 11060359

18. MAR03514, EC 1.1.1.35, 1.1.1.211
   3(R)-hydroxy-(2S,6R,10)-trimethyl-hendecanoyl-CoA + NAD+ -> 3-oxo-(2S,6R,10R)-trimethyl-hendecanoyl-CoA + H+ + NADH  (peroxisome)
   Genes: ACAA1 and EHHADH and HSD17B4
   Evidence: PMID 11060359, 11060359

19. MAR03515, EC 2.3.1.154
   3-oxo-(2S,6R,10R)-trimethyl-hendecanoyl-CoA + CoA -> 4(R),8-dimethyl-nonanoyl-CoA + propanoyl-CoA  (peroxisome)
   Genes: ACAA1 and MYO5B
   Evidence: PMID 11060359, 11060359

20. MAR03491, EC 5.1.99.4
   (2R)-pristanoyl-CoA -> (2S)-pristanoyl-CoA  (peroxisome)
   Genes: AMACR
   Evidence: PMID 11060344, 11060359, 7649182 Closed in the default model.

21. MAR03493, EC 6.2.1.-
   (2R)-pristanoyl-CoA + AMP + PPi -> ATP + CoA + pristanic acid  (peroxisome)
   Genes: SLC27A2
   Evidence: PMID 11356164, 11356164, 10198260 Closed in the default model.

Subsystem: Beta oxidation of phytanic acid (peroxisomal)